Fructose and mannose metabolism in Mycobacterium indicus pranii MTCC 9506
Subsystem of Path2Models BMID000000142069, a genome-scale metabolic model of Mycobacterium indicus pranii MTCC 9506. It holds 14 reactions and 13 genes.
The model assigns no subsystems; reactions are grouped by the KEGG pathway of their KEGG reaction, so a group may be only a fragment of its pathway. Arrows are two-way because the pipeline did not curate directions.

- D-fructofuranose 1,6-bisphosphate(4-) <-> D-glyceraldehyde 3-phosphate + glycerone phosphate in the intracellular. D-fructose-1,6-bisphosphate D-glyceraldehyde-3-phosphate-lyase (glycerone-phosphate-forming) (EC 4.1.2.13), encoded by MIP_07103 or MIP_07730.
- glycerone phosphate <-> D-glyceraldehyde 3-phosphate in the intracellular. D-glyceraldehyde-3-phosphate aldose-ketose-isomerase (EC 5.3.1.1), encoded by MIP_04791.
- D-glyceraldehyde + glycerone phosphate <-> D-fructofuranose 1-phosphate(2-) in the intracellular. D-Fructose 1-phosphate D-glyceraldehyde-3-phosphate-lyase (EC 4.1.2.13), encoded by MIP_07103 or MIP_07730.
- (S)-lactaldehyde + glycerone phosphate <-> L-fuculose 1-phosphate(2-) in the intracellular. L-Fuculose-1-phosphate lactaldehyde-lyase (EC 4.1.2.17), encoded by MIP_04933 or MIP_06501.
- H(+) + D-fructofuranose 1,6-bisphosphate(4-) + ADP <-> ATP + beta-D-fructofuranose 6-phosphate(2-) in the intracellular. ATP:D-fructose-6-phosphate 1-phosphotransferase (EC 2.7.1.11), encoded by MIP_05570 or MIP_01816.
- H2O + D-fructofuranose 1,6-bisphosphate(4-) <-> beta-D-fructofuranose 6-phosphate(2-) + phosphate in the intracellular. D-Fructose-1,6-bisphosphate 1-phosphohydrolase (EC 3.1.3.11), encoded by MIP_01816 or MIP_05570.
- H(+) + ADP + beta-D-fructofuranose 6-phosphate(2-) <-> beta-D-fructofuranose + ATP in the intracellular. ATP:D-fructose 6-phosphotransferase (EC 2.7.1.1, 2.7.1.4), encoded by MIP_01542.
- H(+) + NADH(2-) + beta-D-fructofuranose <-> D-mannitol + NAD(+) in the intracellular. D-Mannitol:NAD+ 2-oxidoreductase (EC 1.1.1.11, 1.1.1.67), encoded by MIP_07177.
- beta-D-fructofuranose 6-phosphate(2-) <-> D-mannopyranose 6-phosphate(2-) in the intracellular. D-mannose-6-phosphate aldose-ketose-isomerase (EC 5.3.1.8), encoded by MIP_06141.
- H(+) + D-fructofuranose 1,6-bisphosphate(4-) + phosphate <-> diphosphate(3-) + beta-D-fructofuranose 6-phosphate(2-) in the intracellular. diphosphate:D-fructose-6-phosphate 1-phosphotransferase (EC 2.7.1.90), encoded by MIP_01816 or MIP_05570.
- H(+) + GTP + alpha-D-mannose 1-phosphate(2-) <-> diphosphate(3-) + GDP-alpha-D-mannose in the intracellular. GTP:alpha-D-mannose-1-phosphate guanylyltransferase (EC 2.7.7.13), encoded by MIP_06154.
- H2O + GDP-4-dehydro-6-deoxy-alpha-D-mannose(2-) <-> GDP-alpha-D-mannose in the intracellular. GDP-mannose 4,6-hydro-lyase (GDP-4-dehydro-6-deoxy-D-mannose-forming) (EC 4.2.1.47), encoded by MIP_04608.
- H(+) + GDP-alpha-D-mannose + phosphate <-> H(+) + GDP(2-) + alpha-D-mannose 1-phosphate(2-) in the intracellular. GDP:D-mannose-1-phosphate guanylyltransferase (EC 2.7.7.22), encoded by MIP_06154.
- H(+) + GDP-4-dehydro-6-deoxy-alpha-D-mannose(2-) + NADPH <-> GDP-beta-L-fucose(2-) + NADP(+) in the intracellular. GDP-L-fucose:NADP+ 4-oxidoreductase (3,5-epimerizing) (EC 1.1.1.271), encoded by MIP_04596.